One subsystem of Gut microbiome atlas model msp_0450, a genome-scale metabolic model of Clostridiales bacterium UBA4224 (metagenomic species pangenome msp_0450): 3 reactions.
The model file names no subsystems; reactions are grouped by the subsystem or pathway that their identifiers have in BiGG, VMH, KEGG or MetaCyc, so a group may be only a fragment of its pathway.

reaction | equation | compartment | EC | gene rule | PMID
D-Fructose-6-phosphate D-erythrose-4-phosphate-lyase | Phosphate + H+ + D-fructose-6-phosphate -> H2O + Acetylphosphate + D-Erythrose4-phosphate | cytosol | 4.1.2.9, 4.1.2.22 | - | -
D-Fructose 6-phosphate:D-glyceraldehyde-3-phosphate glycolaldehyde | D-fructose-6-phosphate + Glyceraldehyde3-phosphate <-> D-Xylulose5-phosphate + D-Erythrose4-phosphate | cytosol | 2.2.1.1 | - | -
Sedoheptulose 1,7-bisphosphate D-glyceraldehyde-3-phosphate-lyase | Sedoheptulose 1,7-bisphosphate <-> Glycerone-phosphate + D-Erythrose4-phosphate | cytosol | 4.1.2.13 | - | -

Subsystem: Carbon fixation in photosynthetic organisms